I49 (AGStecher/OMM12-Resource): pyruvate fermentation to (R)-acetoin II
Organism: Limosilactobacillus reuteri
7 reactions and 3 genes.

1. pyruvate:pyruvate acetaldehydetransferase (decarboxylating) (rxn00003_c0), EC 2.2.1.6, 4.1.3.18
   H+ + 2 Pyruvate => CO2 + ALCTT  (cytosol)
   Genes: QQR15458_1

2. 2-Acetolactate pyruvate-lyase (carboxylating) (rxn02185_c0), EC 2.2.1.6, 4.1.3.18
   ALCTT + TPP <=> Pyruvate + 2-Hydroxyethyl-ThPP  (cytosol)
   Genes: QQR15458_1

3. pyruvate:thiamin diphosphate acetaldehydetransferase (decarboxylating) (rxn00011_c0), EC 2.2.1.6, 4.1.3.18
   H+ + Pyruvate + TPP => CO2 + 2-Hydroxyethyl-ThPP  (cytosol)
   Genes: QQR14966_1 and QQR14967_1 and QQR15458_1

4. (S)-2-Aceto-2-hydroxybutanoate pyruvate-lyase (carboxylating) (rxn03194_c0), EC 2.2.1.6, 4.1.3.18
   2-Hydroxyethyl-ThPP + 2-Oxobutyrate <=> TPP + 2-Aceto-2-hydroxybutanoate  (cytosol)
   Genes: QQR15458_1

5. (S)-2-Acetolactate pyruvate-lyase (carboxylating) (rxn15491_c0), EC 2.2.1.6, 4.1.3.18
   TPP + (2S)-2-hydroxy-2-methyl-3-oxobutanoate <=> Pyruvate + 2-Hydroxyethyl-ThPP  (cytosol)
   Genes: QQR15458_1

6. pyruvate:2-oxobutanoate acetaldehydetransferase (decarboxylating) (rxn08043_c0), EC 2.2.1.6, 4.1.3.18
   H+ + Pyruvate + 2-Oxobutyrate => CO2 + 2-Aceto-2-hydroxybutanoate  (cytosol)
   Genes: QQR15458_1

7. pyruvate:pyruvate acetaldehydetransferase (decarboxylating) (rxn15021_c0), EC 2.2.1.6, 4.1.3.18
   H+ + 2 Pyruvate => CO2 + (2S)-2-hydroxy-2-methyl-3-oxobutanoate  (cytosol)
   Genes: QQR15458_1

Genes: QQR15458_1, QQR14966_1, QQR14967_1